AOryzifermentans (Anna-cell/mimeco): adenine salvage
Organism: an organism or community that the file does not name
5 reactions and 1 gene.

- PRPP + Adenine → PPi + H+ + AMP in the cytosol. AMP:diphosphate phospho-D-ribosyltransferase (EC 2.4.2.7), encoded by WP_089178355.1.
- PRPP + Guanine → PPi + H+ + GMP in the cytosol. GMP:diphosphate 5-phospho-alpha-D-ribosyltransferase (EC 2.4.2.22), encoded by WP_089178355.1.
- PRPP + XAN → PPi + H+ + XMP in the cytosol. XMP:pyrophosphate phosphoribosyltransferase (EC 2.4.2.22), no gene assigned.
- PRPP + 5-Amino-4-imidazolecarboxyamide → PPi + H+ + AICAR in the cytosol. 1-(5'-Phosphoribosyl)-5-amino-4-imidazolecarboxamide:pyrophosphate phosphoribosyltransferase (EC 2.4.2.7), encoded by WP_089178355.1.
- PPi + H+ + AICAR ⇌ PRPP + C04051 in the cytosol. adenine phosphoribosyltransferase (EC 2.4.2.7), encoded by WP_089178355.1.